Path2Models BMID000000141988: Tetracycline biosynthesis
Organism: Variovorax paradoxus (strain EPS)
1 reaction and 5 genes.
The model assigns no subsystems; reactions are grouped by the KEGG pathway of their KEGG reaction, so a group may be only a fragment of its pathway. Arrows are two-way because the pipeline did not curate directions.

1. Acetyl-CoA:carbon-dioxide ligase (ADP-forming) (MNXR358_i), EC 6.4.1.2
   H(+) + malonyl-CoA(5-) + ADP + phosphate <=> acetyl-CoA(4-) + ATP + bicarbonate  (intracellular)
   Genes: Varpa_1006 or Varpa_1007 or Varpa_1558 or Varpa_3503 or Varpa_0701
   KEGG R00742